Transport, ER membrane to vacuolar membrane in Yarrowia lipolytica CLIB122
Subsystem of paralleltestYl (jdtibochab/sensitivityAnalysis), a genome-scale metabolic model of Yarrowia lipolytica CLIB122. It holds 7 reactions.

reaction | equation | compartment | EC | gene rule | PMID
3829g: phosphatidate transport, ER membrane-vacuolar membrane | Phosphatidate [compartment s] ⇌ Phosphatidate [compartment w] | several | - | - | -
3837g: 1-phosphatidyl-1D-myo-inositol transport, ER membrane-vacuolar membrane | 1-phosphatidyl-1D-myo-inositol_ActiveX VT [compartment s] ⇌ 1-phosphatidyl-1D-myo-inositol_ActiveX VT [compartment w] | several | - | - | -
3845g: phosphatidyl-L-serine transport, ER membrane-vacuolar membrane | phosphatidyl-L-serine [compartment s] ⇌ phosphatidyl-L-serine [compartment w] | several | - | - | -
3853g: phosphatidylethanolamine transport, vacuolar membrane-ER membrane | Phosphatidylethanolamine [compartment w] ⇌ Phosphatidylethanolamine [compartment s] | several | - | - | -
3861g: 1-phosphatidyl-1D-myo-inositol 3-phosphate transport, vacuolar membrane-ER membrane | Phosphatidyl 1D myo 3 inositol yeast specific C4140H7544O1600P200 [compartment w] ⇌ Phosphatidyl 1D myo 3 inositol yeast specific C4140H7544O1600P200 [compartment s] | several | - | - | -
3941g: 1-phosphatidyl-1D-myo-inositol 3-phosphate transport, vacuolar membrane-Golgi membrane | Phosphatidyl 1D myo 3 inositol yeast specific C4140H7544O1600P200 [compartment w] ⇌ Phosphatidyl 1D myo 3 inositol yeast specific C4140H7544O1600P200 [mitochondrial intermembrane space] | several | - | - | -
3949g: 1-phosphatidyl-1D-myo-inositol 3,5-bisphosphate transport, vacuolar membrane-cell envelope | 1 Phosphatidyl D myo inositol 3 5 bisphosphate yeast specific C4140H7444O1900P300 [compartment w] ⇌ 1 Phosphatidyl D myo inositol 3 5 bisphosphate yeast specific C4140H7444O1900P300 [o] | several | - | - | -